One subsystem of Path2Models BMID000000140643, a genome-scale metabolic model of Terriglobus saanensis (strain ATCC BAA-1853 / DSM 23119 / SP1PR4): 1 reaction and 1 gene.
The model assigns no subsystems; reactions are grouped by the KEGG pathway of their KEGG reaction, so a group may be only a fragment of its pathway. Arrows are two-way because the pipeline did not curate directions.

1. delta2-isopentenyl-diphosphate:tRNA isopentenyltransferase, EC 2.5.1.75, 2.5.1.8
   Dimethylallyl diphosphate + polynucleotide <=> diphosphate(3-) + tRNA containing 6-isopentenyladenosine  (intracellular)
   Genes: AciPR4_0272
   KEGG R01122

Subsystem: Zeatin biosynthesis